AGORA2 Clostridium sp KLE 1755: Purine catabolism
Organism: Clostridium sp KLE 1755
9 reactions and 8 genes.

reaction | equation | compartment | EC | gene rule | PMID
5aizc decarboxylase | 5-amino-1-(5-phospho-D-ribosyl)imidazole-4-carboxylate + proton => 5-amino-1-(5-phospho-D-ribosyl)imidazole + Carbon dioxide | cytosol | 4.1.1.21 | (HMPREF1548_RS14475 and unknown gene) or HMPREF1548_RS14475 | -
adenosine hydrolase | Adenosine + Water => Adenine + D-ribose | cytosol | 3.2.2.8 | HMPREF1548_RS00580 or HMPREF1548_RS05305 or HMPREF1548_RS08930 | -
Purine-Nucleoside Phosphorylase (Deoxyadenosine) | 2-deoxyadenosine + hydrogenphosphate <=> 2-Deoxy-D-ribose 1-phosphate + Adenine | cytosol | 2.4.2.1 | HMPREF1548_RS11920 or HMPREF1548_RS14405 | -
Purine-Nucleoside Phosphorylase (Deoxyguanosine) | Deoxyguanosine + hydrogenphosphate <=> 2-Deoxy-D-ribose 1-phosphate + Guanine | cytosol | 2.4.2.1, 2.4.2.4 | HMPREF1548_RS14405 or HMPREF1548_RS11920 | -
Purine-Nucleoside Phosphorylase (Deoxyinosine) | Deoxyinosine + hydrogenphosphate <=> 2-Deoxy-D-ribose 1-phosphate + Hypoxanthine | cytosol | 2.4.2.1, 2.4.2.4 | HMPREF1548_RS11920 or HMPREF1548_RS14405 | -
Purine-Nucleoside Phosphorylase (Inosine) | Inosine + hydrogenphosphate <=> Hypoxanthine + alpha-D-Ribose 1-phosphate | cytosol | 2.4.2.1, 2.4.2.15 | HMPREF1548_RS11920 or HMPREF1548_RS14405 | -
Purine-Nucleoside Phosphorylase (Guanosine) | Guanosine + hydrogenphosphate <=> Guanine + alpha-D-Ribose 1-phosphate | cytosol | 2.4.2.1, 2.4.2.15 | HMPREF1548_RS14405 or HMPREF1548_RS11920 | -
5-Nucleotidase (IMP) | Water + IMP => Inosine + hydrogenphosphate | cytosol | 3.1.3.5, 3.1.3.99 | HMPREF1548_RS18085 | -
Xanthine phosphoribosyltransferase, reversible | Diphosphate + Xanthosine 5-phosphate <=> 5-Phospho-alpha-D-ribose 1-diphosphate + Xanthine | cytosol | 2.4.2.22, 2.4.2.8 | HMPREF1548_RS24995 | -